A KEGG organism pathway
Organism: Helicobacter pylori G27 (Prokaryotes > Bacteria > Campylobacterota > Helicobacter)
Derived from the reference map by orthology, which does not show that the pathway is active here.

## Reactions
* D-Glucose 1-phosphate <=> D-Glucose 6-phosphate (R08639, EC 5.4.2.2). Catalysed by phosphomannomutase / phosphoglucomutase: HPG27_1220.
* D-Glucose => D-Glucose 6-phosphate. ATP + D-Glucose <=> ADP + D-Glucose 6-phosphate (R00299, EC 2.7.1.2). Catalysed by glucokinase: HPG27_1044.

This pathway is Streptomycin biosynthesis - Helicobacter pylori G27.
KEGG pathway hpg00521
Class: Metabolism > Biosynthesis of other secondary metabolites

Streptomycin is an aminocyclitol-aminoglycoside antibiotic produced by Streptomyces griseus. Streptomycin consists of aminocyclitol (streptidine), 6-deoxyhexose (streptose), and N-methyl-L-glucosamine moieties, which are formed by independent biosynthetic pathways. All of the moieties are derived from D-glucose. The streptidine moiety is synthesized via myo-inositol, which is then oxidized at C-1 and transaminated to give scyllo-inosamine. After phosphorylation, the compound is transamidinated by arginine. The same procedure is repeated at the C-3 position. The streptose moiety is made from D-glucose via a dTDP-glucose pathway. The exact biosynthetic route for the N-methyl-L-glucosamine moiety is unknown, though the biosynthetic gene cluster have been proposed.
